One subsystem of XR_LR (itsamit/BovineGut), a genome-scale metabolic model of an organism or community that the file does not name: 21 reactions and 23 genes.
The model file names no subsystems; reactions are grouped by the subsystem or pathway that their identifiers have in BiGG, VMH, KEGG or MetaCyc, so a group may be only a fragment of its pathway.

reaction | equation | compartment | EC | gene rule | PMID
ATP:D-ribose 5-phosphotransferase | ATP + D-Ribose <-> ADP + H+ + ribose-5-phosphate | c0lr | 2.7.1.15 | fig|6666666.1104740.peg.924 | -
ATP D ribose 5 phosphate diphosphotransferase | ATP + ribose-5-phosphate <-> AMP + H+ + PRPP | c0lr | 2.7.6.1 | fig|6666666.1104740.peg.1882 or fig|6666666.1104740.peg.2124 | -
Sedoheptulose 7 phosphate D glyceraldehyde 3 phosphate glycolaldehyde transferase | Glyceraldehyde3-phosphate + Sedoheptulose7-phosphate <-> ribose-5-phosphate + D-Xylulose5-phosphate | c0lr | 2.2.1.1 | fig|6666666.1104740.peg.1201 | -
D-Ribose 1,5-phosphomutase | Ribose 1-phosphate <-> ribose-5-phosphate | c0lr | 5.4.2.2, 5.4.2.7 | fig|6666666.1104740.peg.331 | -
D-Ribulose-5-phosphate 3-epimerase | D-Ribulose5-phosphate <-> D-Xylulose5-phosphate | c0lr | 5.1.3.1 | fig|6666666.1104740.peg.890 or fig|6666666.1104740.peg.1665 | -
D Xylulose 5 phosphate D glyceraldehyde 3 phosphate lyase adding phosphate acetyl phosphate forming | Phosphate + D-Xylulose5-phosphate -> H2O + Glyceraldehyde3-phosphate + Acetylphosphate | c0lr | 4.1.2.22, 4.1.2.9 | fig|6666666.1104740.peg.1553 | -
ATP R glycerate 2 phosphotransferase | ATP + Glycerate <-> ADP + H+ + 2-Phospho-D-glycerate | c0lr | 2.7.1.-, 2.7.1.165, 2.7.1.31 | fig|6666666.1104740.peg.552 | -
Deoxyribokinase | deoxyribose-5-phosphate + ADP + H+ <-> Thyminose + ATP | c0lr | 2.7.1.15 | fig|6666666.1104740.peg.924 | -
beta-D-Glucose-6-phosphate:NADP+ 1-oxoreductase | NADP + beta-D-Glucose 6-phosphate <-> NADPH + H+ + 6-phospho-D-glucono-1-5-lactone | c0lr | 1.1.1.49 | fig|6666666.1104740.peg.1452 | -
6-Phospho-D-glucono-1,5-lactone lactonohydrolase | 6-phospho-D-glucono-1-5-lactone + H2O -> H+ + 6-Phospho-D-gluconate | c0lr | 3.1.1.31 | fig|6666666.1104740.peg.1863 | -
6-Phospho-D-gluconate:NADP+ 2-oxidoreductase (decarboxylating) | NADP + 6-Phospho-D-gluconate -> NADPH + CO2 + D-Ribulose5-phosphate | c0lr | 1.1.1.351, 1.1.1.44 | fig|6666666.1104740.peg.2214 | -
2 dehydro 3 deoxy D gluconate 6 phosphate D glyceraldehyde 3 phosphate lyase | 2-Keto-3-deoxy-6-phosphogluconate <-> Pyruvate + Glyceraldehyde3-phosphate | c0pr | 4.1.2.-, 4.1.2.14 | fig|6666666.670881.peg.909 and fig|6666666.670881.peg.909 | -
2 deoxy D ribose 5 phosphate acetaldehyde lyase D glyceraldehyde 3 phosphate forming | deoxyribose-5-phosphate <-> Acetaldehyde + Glyceraldehyde3-phosphate | c0pr | 4.1.2.4 | fig|6666666.670881.peg.2600 | -
Sedoheptulose 7 phosphate D glyceraldehyde 3 phosphate glycolaldehyde transferase | Glyceraldehyde3-phosphate + Sedoheptulose7-phosphate <-> ribose-5-phosphate + D-Xylulose5-phosphate | c0pr | 2.2.1.1 | fig|6666666.670881.peg.397 | -
ATP:D-ribose 5-phosphotransferase | ATP + D-Ribose <-> ADP + H+ + ribose-5-phosphate | c0pr | 2.7.1.15 | fig|6666666.670881.peg.2727 | -
ATP D ribose 5 phosphate diphosphotransferase | ATP + ribose-5-phosphate <-> AMP + H+ + PRPP | c0pr | 2.7.6.1 | fig|6666666.670881.peg.693 | -
D-Ribose 1,5-phosphomutase | Ribose 1-phosphate <-> ribose-5-phosphate | c0pr | 5.4.2.2, 5.4.2.7 | fig|6666666.670881.peg.1883 | -
D-ribose-5-phosphate aldose-ketose-isomerase | ribose-5-phosphate <-> D-Ribulose5-phosphate | c0pr | 5.3.1.6 | fig|6666666.618173.peg.396 | -
D-Ribulose-5-phosphate 3-epimerase | D-Ribulose5-phosphate <-> D-Xylulose5-phosphate | c0pr | 5.1.3.1 | fig|6666666.670881.peg.228 or fig|6666666.670881.peg.81 or fig|6666666.670881.peg.444 | -
ATP R glycerate 2 phosphotransferase | ATP + Glycerate <-> ADP + H+ + 2-Phospho-D-glycerate | c0pr | 2.7.1.-, 2.7.1.165, 2.7.1.31 | fig|6666666.670881.peg.2780 | -
Deoxyribokinase | ADP + H+ + deoxyribose-5-phosphate <-> Thyminose + ATP | c0pr | 2.7.1.15 | fig|6666666.670881.peg.2727 | -

Genes: fig|6666666.1104740.peg.924, fig|6666666.1104740.peg.890, fig|6666666.1104740.peg.1665, fig|6666666.1104740.peg.552, fig|6666666.1104740.peg.1863, fig|6666666.1104740.peg.1882, fig|6666666.1104740.peg.2124, fig|6666666.1104740.peg.2214, fig|6666666.1104740.peg.1553, fig|6666666.1104740.peg.1201, fig|6666666.1104740.peg.1452, fig|6666666.1104740.peg.331, fig|6666666.670881.peg.909, fig|6666666.670881.peg.2727, fig|6666666.670881.peg.228, fig|6666666.670881.peg.81, fig|6666666.670881.peg.444, fig|6666666.670881.peg.2780, fig|6666666.670881.peg.2600, fig|6666666.670881.peg.693, fig|6666666.670881.peg.397, fig|6666666.670881.peg.1883, fig|6666666.618173.peg.396

Subsystem: Pentose phosphate pathway